Path2Models BMID000000142777: Benzoate degradation
Organism: Yersinia pestis bv. Medievalis (strain Harbin 35)
9 reactions and 9 genes.
The model assigns no subsystems; reactions are grouped by the KEGG pathway of their KEGG reaction, so a group may be only a fragment of its pathway. Arrows are two-way because the pipeline did not curate directions.

- H2O + crotonoyl-CoA(4-) <=> (S)-3-hydroxybutanoyl-CoA(4-) in the intracellular. (S)-3-Hydroxybutanoyl-CoA hydro-lyase (EC 4.2.1.-, 4.2.1.116, 4.2.1.17, 4.2.1.55), encoded by YPC_0474 or YPC_1498.
- H(+) + acetoacetyl-CoA(4-) + NADPH <=> (S)-3-hydroxybutanoyl-CoA(4-) + NADP(+) in the intracellular. (S)-3-Hydroxybutanoyl-CoA:NADP+ oxidoreductase (EC 1.1.1.157, 1.1.1.35), encoded by YPC_0474 or YPC_1498.
- H(+) + NADH(2-) + benzene + dioxygen <=> cis-1,2-dihydrobenzene-1,2-diol + NAD(+) in the intracellular. benzene,NADH:oxygene 1,2-oxidoreductase (EC 1.14.12.3), encoded by YPC_0874.
- H(+) + NADH(2-) + acetyl-CoA(4-) <=> CoA + acetaldehyde + NAD(+) in the intracellular. acetaldehyde:NAD+ oxidoreductase (CoA-acetylating) (EC 1.2.1.10), encoded by YPC_1802.
- (1E)-4-oxobut-1-ene-1,2,4-tricarboxylate + H2O <=> 2-hydroxy-4-oxobutane-1,2,4-tricarboxylate in the intracellular. R04399 (EC 4.2.1.-, 4.2.1.83), encoded by YPC_0245.
- pyruvate + oxaloacetate <=> 2-hydroxy-4-oxobutane-1,2,4-tricarboxylate in the intracellular. 4-carboxy-4-hydroxy-2-oxoadipate oxaloacetate-lyase (pyruvate-forming) (EC 4.1.3.17, 4.1.3.-), encoded by YPC_0244.
- 2 pyruvate <=> 4-hydroxy-4-methyl-2-oxoglutarate(2-) in the intracellular. 4-hydroxy-4-methyl-2-oxoglutarate pyruvate-lyase (pyruvate-forming) (EC 4.1.3.17), encoded by YPC_0244.
- H(+) + 2-(carboxylatomethyl)-5-oxo-2,5-dihydro-2-furoate(2-) <=> CO(2) + 5-oxo-4,5-dihydro-2-furylacetate in the intracellular. 4-Carboxymuconolactone carboxy-lyase (EC 4.1.1.44), encoded by YPC_2322 or YPC_4362.
- (3E)-2-oxohex-3-enedioate <=> (3E)-2-oxohex-3-enedioate in the intracellular. R03966 (EC 5.3.2.-, 5.3.2.6), encoded by YPC_4498.